AGORA2 Klebsiella pneumoniae subsp pneumoniae KpQ3: Vitamin A metabolism
Organism: Klebsiella pneumoniae subsp pneumoniae KpQ3
6 reactions and 18 genes.
Reactions are grouped by the subsystem they have in other AGORA2 strains.

reaction | equation | compartment | EC | gene rule | PMID
Retinol Dehydrogenase (All-Trans) | NAD+ + All-trans-Retinol ⇌ H+ + NADH + All-trans-Retinal | cytoplasm | 1.1.1.1, 1.1.1.105 | B819_RS0125405 or WP_004188256.1 or B819_RS02245 or WP_004190212.1 or B819_RS22025 or B819_RS11190 or B819_RS13990 or B819_RS12280 or WP_004151164.1 or WP_004192328.1 or B819_RS22790 or WP_004190773.1 | -
Retinal Dehydrogenase | H2O + NAD+ + All-trans-Retinal → 2 H+ + NADH + all-trans-retinoate | cytoplasm | 1.2.1.36 | B819_RS10310 | -
Retinol Isomerase (11-Cis) | All-trans-Retinol ⇌ 11-cis-retinol | cytoplasm | 5.2.1.7 | WP_002922909.1 or WP_004211823.1 | -
Long-Chain-Alcohol O-Fatty-Acyltransferase | Palmitoyl-CoA (n-C16:0CoA) + 11-cis-retinol ⇌ 11-Cis-Retinyl-Palmitate + CoA | cytoplasm | 2.3.1.75, 2.3.1.76, 2.3.1.135 | B819_RS16360 or WP_002913196.1 or WP_002913722.1 | -
Acyl-CoA:retinol O-acyltransferase | Acyl coenzyme A + All-trans-Retinol ⇌ Retinyl Ester + CoA + H+ | cytoplasm | - | WP_002913196.1 or B819_RS16360 or WP_002913722.1 | -
retinal:NAD+ oxidoreductase | 9-cis-Retinal + H2O + NAD+ ⇌ 9-cis-retinoate + 2 H+ + NADH | cytoplasm | - | B819_RS10310 | -

Genes: B819_RS16360, WP_002913196.1, WP_002913722.1, B819_RS10310, B819_RS0125405, WP_004188256.1, B819_RS02245, WP_004190212.1, B819_RS22025, B819_RS11190, B819_RS13990, B819_RS12280, WP_004151164.1, WP_004192328.1, B819_RS22790, WP_004190773.1, WP_002922909.1, WP_004211823.1